Inositol phosphate metabolism in an organism or community that the file does not name
Subsystem of Skeletal Muscle ['T3(81427)'] (ACabbia/tissueModels-distance), a genome-scale metabolic model of an organism or community that the file does not name. It holds 32 reactions and 55 genes.
The model file names no subsystems; reactions are grouped by the subsystem or pathway that their identifiers have in BiGG, VMH, KEGG or MetaCyc, so a group may be only a fragment of its pathway.

1. diphosphoinositol-1,3,4,6-tetrakisphosphate diphosphohydrolase, nucleus (PMI1346PHn)
   water + myo-inositol hexakisphosphate(12-) => myo-inositol 1,3,4,5,6-pentakisphosphate(10-) + hydrogenphosphate  (nucleus)
   Genes: HGNC:17269 or HGNC:17313 or HGNC:18360

2. inositol-1,3,4,5,6-pentakisphosphate 2-kinase (MI13456PK)
   ATP(4-) + myo-inositol 1,3,4,5,6-pentakisphosphate(10-) => ADP(3-) + proton + myo-inositol hexakisphosphate(12-)  (cytoplasm)

3. diphosphoinositol-1,3,4,6-tetrakisphosphate diphosphohydrolase (PMI1346PH)
   water + myo-inositol hexakisphosphate(12-) => myo-inositol 1,3,4,5,6-pentakisphosphate(10-) + hydrogenphosphate  (cytoplasm)
   Genes: HGNC:17269 or HGNC:18360

4. inositol-1,3,4,5-trisphosphate 5-phosphatase (MI1345PP)
   water + 1D-myo-inositol 1,3,4,5-tetrakisphosphate(8-) => 1D-myo-inositol 1,3,4-trisphosphate(6-) + hydrogenphosphate  (cytoplasm)
   Genes: HGNC:11503 or HGNC:21474 or HGNC:6076 or HGNC:6077 or HGNC:6079 or HGNC:6080 or HGNC:8956

5. inositol-1,3,4-trisphosphate 1-phosphatase (MI134PP), EC 3.1.3.57
   water + 1D-myo-inositol 1,3,4-trisphosphate(6-) => 1D-myo-inositol 3,4-bisphosphate + hydrogenphosphate  (cytoplasm)
   Genes: HGNC:6071

6. inositol-3,4-bisphosphate 4-phosphatase (MI34PP), EC 3.1.3.66
   water + 1D-myo-inositol 3,4-bisphosphate => 1D-myo-inositol 3-phosphate(2-) + hydrogenphosphate  (cytoplasm)
   Genes: HGNC:6074 or HGNC:6075

7. myo-inositol 3-phosphatase (MI3PP), EC 3.1.3.25
   water + 1D-myo-inositol 3-phosphate(2-) => myo-inositol + hydrogenphosphate  (cytoplasm)
   Genes: HGNC:6050 or HGNC:6051

8. inositol-1,4,5-trisphosphate 3-kinase (MI145PK)
   ATP(4-) + 1D-myo-inositol 1,4,5-trisphosphate(6-) => ADP(3-) + proton + 1D-myo-inositol 1,3,4,5-tetrakisphosphate(8-)  (cytoplasm)
   Genes: HGNC:14897 or HGNC:6178 or HGNC:6179

9. inositol-1,4,5-trisphosphate 5-phosphatase (MI145PP)
   water + 1D-myo-inositol 1,4,5-trisphosphate(6-) => 1D-myo-inositol 1,4-bisphosphate(4-) + hydrogenphosphate  (cytoplasm)
   Genes: HGNC:11503 or HGNC:21474 or HGNC:6076 or HGNC:6077 or HGNC:6079 or HGNC:6080 or HGNC:8956

10. inositol-1,4-bisphosphate 1-phosphatase (MI14PP), EC 3.1.3.57
   water + 1D-myo-inositol 1,4-bisphosphate(4-) => 1D-myo-inositol 4-phosphate(2-) + hydrogenphosphate  (cytoplasm)
   Genes: HGNC:6071

11. myo-inositol 4-phosphatase (MI4PP), EC 3.1.3.25
   water + 1D-myo-inositol 4-phosphate(2-) => myo-inositol + hydrogenphosphate  (cytoplasm)
   Genes: HGNC:6050 or HGNC:6051

12. phosphatidylinositol-3,4,5-trisphosphate 3-phosphatase (PI345P3P)
   water + 5 proton + 1-phosphatidyl-1D-myo-inositol 3,4,5-trisphosphate(7-) => 1-phosphatidyl-1D-myo-inositol 4,5-bisphosphate + hydrogenphosphate  (cytoplasm)
   Genes: HGNC:9588

13. phosphatidylinositol 4,5-bisphosphate 3-kinase (PI45P3K)
   ATP(4-) + 1-phosphatidyl-1D-myo-inositol 4,5-bisphosphate => ADP(3-) + 6 proton + 1-phosphatidyl-1D-myo-inositol 3,4,5-trisphosphate(7-)  (cytoplasm)
   Genes: (HGNC:16977 and HGNC:8978) or (HGNC:30035 and HGNC:8978) or (HGNC:8975 and HGNC:8979) or (HGNC:8975 and HGNC:8980) or (HGNC:8975 and HGNC:8981) or (HGNC:8976 and HGNC:8979) or (HGNC:8976 and HGNC:8980) or (HGNC:8976 and HGNC:8981) or (HGNC:8977 and HGNC:8979) or (HGNC:8977 and HGNC:8980) or (HGNC:8977 and HGNC:8981)

14. phosphatidylinositol-3,4,5-trisphosphate 5-phosphatase (PI345P5P)
   water + 1-phosphatidyl-1D-myo-inositol 3,4,5-trisphosphate(7-) => 1-phosphatidyl-1D-myo-inositol 3,4-bisphosphate(5-) + hydrogenphosphate  (cytoplasm)
   Genes: HGNC:11503 or HGNC:11504 or HGNC:21474 or HGNC:6076 or HGNC:6077 or HGNC:6079 or HGNC:6080 or HGNC:8956

15. phosphatidylinositol 3,4-bisphosphate 5-kinase (PI34P5K)
   ATP(4-) + 1-phosphatidyl-1D-myo-inositol 3,4-bisphosphate(5-) => ADP(3-) + proton + 1-phosphatidyl-1D-myo-inositol 3,4,5-trisphosphate(7-)  (cytoplasm)
   Genes: HGNC:8994 or HGNC:8995 or HGNC:8996

16. phosphatidylinositol-4,5-bisphosphate 4-phosphatase (PI45P4P)
   water + 1-phosphatidyl-1D-myo-inositol 4,5-bisphosphate => 5 proton + 1-phosphatidyl-1D-myo-inositol 5-phosphate(3-) + hydrogenphosphate  (cytoplasm)

17. phosphatidylinositol-5-phosphate 3-kinase (PI5P3K)
   ATP(4-) + 1-phosphatidyl-1D-myo-inositol 5-phosphate(3-) => ADP(3-) + proton + 1-phosphatidyl-1D-myo-inositol 3,5-bisphosphate(5-)  (cytoplasm)
   Genes: (HGNC:8979 and HGNC:8976) or (HGNC:30035 and HGNC:8978) or (HGNC:8979 and HGNC:8975) or (HGNC:8977 and HGNC:8979) or HGNC:8972 or HGNC:8971 or (HGNC:8977 and HGNC:8980) or (HGNC:8979 and HGNC:8977) or (HGNC:8980 and HGNC:8976) or (HGNC:8975 and HGNC:8979) or HGNC:8973 or (HGNC:8975 and HGNC:8981) or (HGNC:8976 and HGNC:8979) or (HGNC:16977 and HGNC:8978) or (HGNC:8976 and HGNC:8981) or (HGNC:8977 and HGNC:8979) or (HGNC:8980 and HGNC:8975) or HGNC:8974 or (HGNC:8977 and HGNC:8981) or (HGNC:8976 and HGNC:8979) or (HGNC:8975 and HGNC:8979)

18. phosphatidylinositol-5-phosphate 4-kinase (PI5P4K)
   ATP(4-) + 4 proton + 1-phosphatidyl-1D-myo-inositol 5-phosphate(3-) => ADP(3-) + 1-phosphatidyl-1D-myo-inositol 4,5-bisphosphate  (cytoplasm)
   Genes: HGNC:30031 or HGNC:8983 or HGNC:8984

19. phosphatidylinositol-4,5-bisphosphate 5-phosphatase (PI45P5P)
   water + 1-phosphatidyl-1D-myo-inositol 4,5-bisphosphate => 5 proton + 1-phosphatidyl-1D-myo-inositol 4-phosphate(3-) + hydrogenphosphate  (cytoplasm)
   Genes: HGNC:11503 or HGNC:11504 or HGNC:21474 or HGNC:6077 or HGNC:8108

20. phosphatidylinositol 4-phosphate 3-kinase (PI4P3K)
   ATP(4-) + 1-phosphatidyl-1D-myo-inositol 4-phosphate(3-) => ADP(3-) + proton + 1-phosphatidyl-1D-myo-inositol 3,4-bisphosphate(5-)  (cytoplasm)
   Genes: (HGNC:16977 and HGNC:8978) or (HGNC:30035 and HGNC:8978) or HGNC:8971 or HGNC:8972 or HGNC:8973 or (HGNC:8975 and HGNC:8979) or (HGNC:8975 and HGNC:8980) or (HGNC:8975 and HGNC:8981) or (HGNC:8976 and HGNC:8979) or (HGNC:8976 and HGNC:8980) or (HGNC:8976 and HGNC:8981) or (HGNC:8977 and HGNC:8979) or (HGNC:8977 and HGNC:8980) or (HGNC:8977 and HGNC:8981)

21. phosphatidylinositol 4-phosphate phospholipase C (PI4PLC)
   water + 1-phosphatidyl-1D-myo-inositol 4-phosphate(3-) => diglyceride + proton + 1D-myo-inositol 1,4-bisphosphate(4-)  (cytoplasm)
   Genes: HGNC:15917 or HGNC:17175 or HGNC:19218 or HGNC:26462 or HGNC:29037 or HGNC:29185 or HGNC:9055 or HGNC:9056 or HGNC:9059 or HGNC:9060 or HGNC:9061 or HGNC:9062 or HGNC:9063 or HGNC:9065 or HGNC:9066

22. phosphatidylinositol-4-phosphate 4-phosphatase (PI4PP)
   water + 1-phosphatidyl-1D-myo-inositol 4-phosphate(3-) => 1-phosphatidyl-1D-myo-inositol(1-) + hydrogenphosphate  (cytoplasm)

23. phosphatidylinositol 3-kinase (PIK3)
   ATP(4-) + 1-phosphatidyl-1D-myo-inositol(1-) => ADP(3-) + proton + 1-phosphatidyl-1D-myo-inositol 3-phosphate(3-)  (cytoplasm)
   Genes: (HGNC:16977 and HGNC:8978) or (HGNC:30035 and HGNC:8978) or HGNC:8971 or HGNC:8972 or HGNC:8973 or HGNC:8974 or (HGNC:8975 and HGNC:8979) or (HGNC:8975 and HGNC:8980) or (HGNC:8975 and HGNC:8981) or (HGNC:8976 and HGNC:8979) or (HGNC:8976 and HGNC:8980) or (HGNC:8976 and HGNC:8981) or (HGNC:8977 and HGNC:8979) or (HGNC:8977 and HGNC:8980) or (HGNC:8977 and HGNC:8981)

24. phosphatidylinositol 3-phosphate 4-kinase (PI3P4K)
   ATP(4-) + 1-phosphatidyl-1D-myo-inositol 3-phosphate(3-) => ADP(3-) + proton + 1-phosphatidyl-1D-myo-inositol 3,4-bisphosphate(5-)  (cytoplasm)
   Genes: HGNC:30031 or HGNC:8983 or HGNC:8984

25. phosphatidylinositol 3-phosphate 5-kinase (PI3P5K)
   ATP(4-) + 1-phosphatidyl-1D-myo-inositol 3-phosphate(3-) => ADP(3-) + proton + 1-phosphatidyl-1D-myo-inositol 3,5-bisphosphate(5-)  (cytoplasm)
   Genes: HGNC:8994 or HGNC:8995 or HGNC:8996

26. phosphatidylinositol 5-kinase (PIK5)
   ATP(4-) + 1-phosphatidyl-1D-myo-inositol(1-) => ADP(3-) + proton + 1-phosphatidyl-1D-myo-inositol 5-phosphate(3-)  (cytoplasm)
   Genes: HGNC:8994 or HGNC:8995 or HGNC:8996

27. phosphatidylinositol phospholipase C (PIPLC)
   water + 1-phosphatidyl-1D-myo-inositol(1-) => diglyceride + proton + 1D-myo-inositol 1-phosphate(2-)  (cytoplasm)
   Genes: HGNC:15917 or HGNC:17175 or HGNC:19218 or HGNC:26462 or HGNC:29037 or HGNC:29185 or HGNC:9055 or HGNC:9056 or HGNC:9059 or HGNC:9060 or HGNC:9061 or HGNC:9062 or HGNC:9063 or HGNC:9065 or HGNC:9066

28. phosphatidylinositol 4,5-bisphosphate phospholipase C (PI45PLC)
   water + 1-phosphatidyl-1D-myo-inositol 4,5-bisphosphate => diglyceride + 6 proton + 1D-myo-inositol 1,4,5-trisphosphate(6-)  (cytoplasm)
   Genes: HGNC:15917 or HGNC:17175 or HGNC:19218 or HGNC:26462 or HGNC:29037 or HGNC:29185 or HGNC:9055 or HGNC:9056 or HGNC:9059 or HGNC:9060 or HGNC:9061 or HGNC:9062 or HGNC:9063 or HGNC:9065 or HGNC:9066

29. phosphatidylinositol-3,4,5-trisphosphate 3-phosphatase, nuclear (PI345P3Pn)
   water + 5 proton + 1-phosphatidyl-1D-myo-inositol 3,4,5-trisphosphate(7-) => 1-phosphatidyl-1D-myo-inositol 4,5-bisphosphate + hydrogenphosphate  (nucleus)
   Genes: HGNC:9588

30. phosphatidylinositol 4,5-bisphosphate 3-kinase, nuclear (PI45P3Kn)
   ATP(4-) + 1-phosphatidyl-1D-myo-inositol 4,5-bisphosphate => ADP(3-) + 6 proton + 1-phosphatidyl-1D-myo-inositol 3,4,5-trisphosphate(7-)  (nucleus)

31. phosphatidylinositol-4,5-bisphosphate 5-phosphatase, nuclear (PI45P5Pn)
   water + 1-phosphatidyl-1D-myo-inositol 4,5-bisphosphate => 5 proton + 1-phosphatidyl-1D-myo-inositol 4-phosphate(3-) + hydrogenphosphate  (nucleus)

32. phosphatidylinositol 4-phosphate 5-kinase, nuclear (PI4P5Kn)
   ATP(4-) + 4 proton + 1-phosphatidyl-1D-myo-inositol 4-phosphate(3-) => ADP(3-) + 1-phosphatidyl-1D-myo-inositol 4,5-bisphosphate  (nucleus)